Cysteine and methionine metabolism in an organism or community that the file does not name
Subsystem of FNEF8-bin_7 (celawson87/reverseEcology), a genome-scale metabolic model of an organism or community that the file does not name. It holds 11 reactions and 18 genes.
The model file names no subsystems; reactions are grouped by the subsystem or pathway that their identifiers have in BiGG, VMH, KEGG or MetaCyc, so a group may be only a fragment of its pathway.

- Acetyl-CoA + L-Serine => CoA + O-Acetyl-L-serine in the cytosol. acetyl CoA L serine O acetyltransferase (EC 2.3.1.30), encoded by FNEF8-bin_7_CDS_3533 or FNEF8-bin_7_CDS_3763.
- H2S + O-Acetyl-L-serine => Acetate + L-Cysteine in the cytosol. O3 acetyl L serine hydrogen sulfide 2 amino 2 carboxyethyltransferase (EC 2.5.1.47, 2.5.1.65), encoded by FNEF8-bin_7_CDS_2624 or FNEF8-bin_7_CDS_3870 or FNEF8-bin_7_CDS_3764 or FNEF8-bin_7_CDS_3333 or FNEF8-bin_7_CDS_3534.
- H2S + O-Succinyl-L-homoserine => Succinate + Homocysteine in the cytosol. O4 succinyl L homoserine hydrogen sulfide S 3 amino 3 carboxypropyltransferase (EC 2.5.1.-, 2.5.1.48), encoded by FNEF8-bin_7_CDS_2338 or FNEF8-bin_7_CDS_3735 or FNEF8-bin_7_CDS_3751 or FNEF8-bin_7_CDS_2320 or FNEF8-bin_7_CDS_2438.
- Homocysteine + 5-Methyltetrahydrofolate <=> L-Methionine + Tetrahydrofolate in the cytosol. 5-Methyltetrahydrofolate:L-homocysteine S-methyltransferase (EC 2.1.1.13), encoded by FNEF8-bin_7_CDS_3181.
- H2O + ATP + L-Methionine => Phosphate + PPi + S-Adenosyl-L-methionine + H+ in the cytosol. ATP L methionine S adenosyltransferase (EC 2.5.1.6), encoded by FNEF8-bin_7_CDS_2521.
- H2O + L-Methionine + trdox <=> L-Methionine S-oxide + trdrd in the cytosol. L-methionine:oxidized-thioredoxin S-oxidoreductase (EC 1.8.4.13, 1.8.4.14), encoded by FNEF8-bin_7_CDS_2317.
- H2S2O3 + O-Acetyl-L-homoserine + trdrd => Acetate + H+ + Sulfite + Homocysteine + trdox in the cytosol. O acetyl L homoserine acetate lyase L homocysteine forming, encoded by FNEF8-bin_7_CDS_2338 or FNEF8-bin_7_CDS_3735 or FNEF8-bin_7_CDS_3751 or FNEF8-bin_7_CDS_2320 or FNEF8-bin_7_CDS_2438.
- H2O + S-Adenosyl-homocysteine <=> Homocysteine + Adenosine in the cytosol. S-Adenosyl-L-homocysteine hydrolase (EC 3.3.1.1), encoded by FNEF8-bin_7_CDS_3791.
- Acetyl-CoA + L-Homoserine => CoA + O-Acetyl-L-homoserine in the cytosol. Acetyl-CoA:L-homoserine O-acetyltransferase (EC 2.3.1.31), encoded by FNEF8-bin_7_CDS_2505.
- H2S + O-Acetyl-L-homoserine => Acetate + Homocysteine in the cytosol. O acetyl L homoserine hydrogen sulfide S 3 amino 3 carboxypropyltransferase (EC 2.5.1.49, 4.2.99.10), encoded by FNEF8-bin_7_CDS_3735 or FNEF8-bin_7_CDS_2338 or FNEF8-bin_7_CDS_3751 or FNEF8-bin_7_CDS_2320 or FNEF8-bin_7_CDS_2438.
- NAD + 3-Mercaptolactate <=> NADH + H+ + Mercaptopyruvate in the cytosol. 3-Mercaptolactate:NAD+ oxidoreductase (EC 1.1.1.27), encoded by FNEF8-bin_7_CDS_2452.

Genes: FNEF8-bin_7_CDS_3533, FNEF8-bin_7_CDS_3763, FNEF8-bin_7_CDS_2624, FNEF8-bin_7_CDS_3870, FNEF8-bin_7_CDS_3764, FNEF8-bin_7_CDS_3333, FNEF8-bin_7_CDS_3534, FNEF8-bin_7_CDS_2338, FNEF8-bin_7_CDS_3735, FNEF8-bin_7_CDS_3751, FNEF8-bin_7_CDS_2320, FNEF8-bin_7_CDS_2438, FNEF8-bin_7_CDS_2521, FNEF8-bin_7_CDS_2317, FNEF8-bin_7_CDS_2505, FNEF8-bin_7_CDS_2452, FNEF8-bin_7_CDS_3181, FNEF8-bin_7_CDS_3791